1848903.5 (emmamglass/ProbioticsAndWomensHealth): Ether lipid metabolism
Organism: Capnocytophaga canis
3 reactions and 2 genes.
The model file names no subsystems; reactions are grouped by the subsystem or pathway that their identifiers have in BiGG, VMH, KEGG or MetaCyc, so a group may be only a fragment of its pathway.
Identifiers like fsi:Flexsi_0525 are KEGG genes, often of other species, which seem to stand in for this genome's matching genes.

1. R07385, EC 3.1.4.4
   Plasmenylethanolamine + H2O <-> Aminoethanol + 2-Acyl-1-(1-alkenyl)-sn-glycero-3-phosphate + H+  (cytosol)
   Genes: fsi:Flexsi_0525

2. Plasmanylcholine 2-acylhydrolase, EC 3.1.1.4
   1-Radyl-2-acyl-sn-glycero-3-phosphocholine + H2O <-> 1-Alkyl-sn-glycero-3-phosphocholine + Carboxylic acid + H+  (cytosol)
   Genes: caph:CGC49_03140

3. Plasmenylethanolamine 2-acylhydrolase, EC 3.1.1.4
   H2O + Plasmenylethanolamine <-> 1-Alkenylglycerophosphoethanolamine + Carboxylic acid + H+  (cytosol)
   Genes: caph:CGC49_03140